Lactobacillus rhamnosus ATCC 21052 (Tjmoutinho/Lactobacillus): Porphyrin and chlorophyll metabolism
Organism: Lacticaseibacillus rhamnosus ATCC 21052
14 reactions and 3 genes.
The model file names no subsystems; reactions are grouped by the subsystem or pathway that their identifiers have in BiGG, VMH, KEGG or MetaCyc, so a group may be only a fragment of its pathway.

1. L-Glutamate:tRNA(Glu) ligase (AMP-forming), EC 6.1.1.17, 6.1.1.24
   ATP + L-Glutamate + tRNA-Glu → PPi + AMP + H+ + L-Glutamyl-tRNA-Glu  (cytosol)
   Genes: 1002365_._5_._peg_._2769

2. Coproporphyrinogen:oxygen oxidoreductase(decarboxylating), EC 1.3.3.3
   O2 + 2 H+ + CoproporphyrinogenIII ⇌ 2 H2O + 2 CO2 + ProtoporphyrinogenIX  (cytosol)
   Genes: 1002365_._5_._peg_._245

3. protoheme ferro-lyase (protoporphyrin-forming), EC 4.99.1.1
   Protoporphyrin + Fe2+ ⇌ Heme + 2 H+  (cytosol)
   Genes: 1002365_._5_._peg_._2272

4. Nicotinate-nucleotide:dimethylbenzimidazole phospho-D-ribosyltransferase, EC 2.4.2.21
   Nicotinate ribonucleotide + Dimethylbenzimidazole → H+ + Niacin + alpha-Ribazole 5'-phosphate  (cytosol)

5. alpha-ribazole 5-phosphate phosphatase, EC 3.1.3.73
   H2O + alpha-Ribazole 5'-phosphate → Phosphate + alpha-Ribazole  (cytosol)

6. Adenosylcobalamin 5'-phosphate synthase, EC 2.7.8.26
   alpha-Ribazole + Adenosylcobinamide-GDP → H+ + GMP + Calomide  (cytosol)

7. ATP:cobinamide Cobeta-adenosyltransferase, EC 2.5.1.17
   ATP + H+ + Cobinamide → Triphosphate + Adenosyl cobinamide  (cytosol)

8. Adenosyl cobinamide kinase, EC 2.7.1.156
   ATP + Adenosyl cobinamide → ADP + H+ + Adenosyl cobinamide phosphate  (cytosol)

9. Adenosyl cobinamide phosphate guanyltransferase, EC 2.7.7.62
   GTP + Adenosyl cobinamide phosphate → PPi + H+ + Adenosylcobinamide-GDP  (cytosol)

10. Uroporphyrinogen-III carboxy-lyase, EC 4.1.1.37
   4 CO2 + CoproporphyrinogenIII → 4 H+ + UroporphyrinogenIII  (cytosol)

11. S-Adenosyl-L-methionine:uroporphyrin-III C-methyltransferase, EC 2.1.1.107
   2 S-Adenosyl-L-methionine + UroporphyrinogenIII → 2 S-Adenosyl-homocysteine + H+ + Precorrin 2  (cytosol)

12. S-Adenosyl-L-methionine:uroporphyrin-III C-methyltransferase, EC 1.3.1.76
   NAD + Precorrin 2 → NADH + 2 H+ + Sirohydrochlorin  (cytosol)

13. S-Adenosyl-L-methionine:uroporphyrin-III C-methyltransferase, EC 4.99.1.4
   Sirohydrochlorin + Fe2+ → 2 H+ + Siroheme  (cytosol)

14. Protoporphyrinogen-IX:oxygen oxidoreductase, EC 1.3.3.4
   6 H2O + 2 Protoporphyrin → 3 O2 + 2 ProtoporphyrinogenIX  (cytosol)